Alanine, aspartate and glutamate metabolism in Clostridiales bacterium UBA4224
Subsystem of 1950876.0 (lanl/friendlyNets), a genome-scale metabolic model of Clostridiales bacterium UBA4224. It holds 11 reactions and 18 genes.
The model file names no subsystems; reactions are grouped by the subsystem or pathway that their identifiers have in BiGG, VMH, KEGG or MetaCyc, so a group may be only a fragment of its pathway.

1. L-Aspartic acid:oxygen oxidoreductase (deaminating), EC 1.4.3.16, 1.4.3.2
   O2 + H2O + L-Aspartate -> NH3 + H2O2 + Oxaloacetate  (cytosol)
   Genes: MCX7951259.1

2. L-Aspartate:2-oxoglutarate aminotransferase, EC 2.6.1.1
   2-Oxoglutarate + L-Aspartate <-> L-Glutamate + Oxaloacetate  (cytosol)
   Genes: MCX7951866.1 or MCX7951776.1 or MCX7951822.1

3. L-glutamine:D-fructose-6-phosphate isomerase (deaminating), EC 2.6.1.16
   L-Glutamine + D-fructose-6-phosphate <-> D-Glucosamine phosphate + L-Glutamate  (cytosol)
   Genes: MCX7951547.1

4. L-Glutamate:ammonia ligase (ADP-forming), EC 6.3.1.2
   ATP + NH3 + L-Glutamate -> ADP + Phosphate + L-Glutamine + H+  (cytosol)
   Genes: MCX7951525.1 or MCX7951268.1

5. L-aspartate:L-glutamine amido-ligase (AMP-forming), EC 6.3.5.4
   L-Glutamine + H2O + ATP + L-Aspartate -> L-Asparagine + PPi + AMP + L-Glutamate + 2 H+  (cytosol)
   Genes: MCX7951917.1

6. L-Glutamate:NADP+ oxidoreductase (deaminating), EC 1.4.1.3, 1.4.1.4
   H2O + NADP + L-Glutamate <-> NADPH + NH3 + 2-Oxoglutarate + H+  (cytosol)
   Genes: MCX7951859.1 or MCX7951734.1 or MCX7951328.1

7. L-Glutamate:NADP+ oxidoreductase (transaminating), EC 1.4.1.13
   NADP + 2 L-Glutamate <-> NADPH + 2-Oxoglutarate + L-Glutamine + H+  (cytosol)
   Genes: MCX7951328.1

8. L-Glutamine amidohydrolase, EC 3.5.1.2, 3.5.1.38, 6.3.5.4
   H2O + L-Glutamine -> NH3 + L-Glutamate  (cytosol)
   Genes: MCX7951022.1 or MCX7951021.1 or MCX7951912.1 or MCX7951582.1

9. L-Asparagine amidohydrolase, EC 3.5.1.1, 3.5.1.38
   H2O + L-Asparagine -> NH3 + L-Aspartate  (cytosol)
   Genes: MCX7950845.1

10. L-Citrulline:L-aspartate ligase (AMP-forming), EC 6.3.4.5
   ATP + L-Aspartate + Citrulline -> PPi + AMP + 2 H+ + L-Argininosuccinate  (cytosol)
   Genes: MCX7951346.1

11. 2-(Nomega-L-arginino)succinate arginine-lyase (fumarate-forming), EC 4.3.2.1
   L-Argininosuccinate <-> L-Arginine + Fumarate  (cytosol)
   Genes: MCX7951347.1